Veillonella sp. 3_1_44 (cgj-tang/MAMBO_MCMC_run): Purine catabolism
Organism: Veillonella sp.
5 reactions and 3 genes.
The model file names no subsystems; reactions are grouped by the subsystem or pathway that their identifiers have in BiGG, VMH, KEGG or MetaCyc, so a group may be only a fragment of its pathway.

reaction | equation | compartment | EC | gene rule | PMID
5AIZCDC: 5aizc decarboxylase | 5-amino-1-(5-phospho-D-ribosyl)imidazole-4-carboxylate + H+ => 5-amino-1-(5-phospho-D-ribosyl)imidazole + CO2 | cytosol | 4.1.1.21 | 0000000.0.peg.1585 | -
ALLTNRS: R06605 (unclear reaction, KEGG) | 5-Hydroxy-2-oxo-4-ureido-2,5-dihydro-1H-imidazole-5-carboxylate + H+ => (R)-Allantoin + CO2 | cytosol | - | - | -
ALLTNS: 2-oxo-4-hydroxy-4-carboxy-5-ureidoimidazoline decarboxylase | 5-Hydroxy-2-oxo-4-ureido-2,5-dihydro-1H-imidazole-5-carboxylate + H+ => Allantoin + CO2 | cytosol | 4.1.1.97 | - | -
RE3352C: RE3352 | 5-Hydroxyisourate + H2O <=> Allantoin + CO2 | cytosol | 1.1.1.184 | - | -
r0502: xanthine:NAD+ oxidoreductase Purine metabolism EC:1.17.1.4 | H2O + NAD+ + Xanthine => H+ + NADH + Urate | cytosol | 1.17.1.4 | 0000000.0.peg.1508 and 0000000.0.peg.659 | -